P3_E8 (Mvgnu/glyclact): genome-scale metabolic model of an organism or community that the file does not name
File P3_E8.xml in the GitHub repository Mvgnu/glyclact.

The model has 3305 reactions, 2074 metabolites and 1690 genes. Metabolites by compartment: cytosol 1123, periplasm 490, extracellular space 461.
The model file names no subsystems; reactions are grouped by the subsystem or pathway that their identifiers have in BiGG, VMH, KEGG or MetaCyc, so a group may be only a fragment of its pathway.

Subsystems (reactions, genes):
- Exchange and demand reactions: 467, 0
- Transport, Inner Membrane: 390, 328
- Transport, Outer Membrane Porin: 282, 10
- Alternate Carbon Metabolism: 205, 192
- Transport: 159, 146
- Glycerophospholipid metabolism: 157, 31
- Cofactor and Prosthetic Group Biosynthesis: 150, 174
- Nucleotide Salvage Pathway: 149, 130
- Transport, Outer Membrane: 108, 33
- Inorganic Ion Transport and Metabolism: 101, 106
- PHAs Metabolism: 58, 1
- Membrane Lipid Metabolism: 55, 17
- Cell Envelope Biosynthesis: 52, 42
- Arginine and proline metabolism: 50, 55
- Oxidative Phosphorylation: 42, 74
- Murein Recycling: 38, 46
- Fatty Acid Metabolism: 37, 2
- Transport, extracellular: 31, 19
- Reactions with no subsystem: 30, 22
- Purine and Pyrimidine Biosynthesis: 28, 29
- Methionine Metabolism: 27, 27
- Amino Acid Metabolism: 26, 3
- Tyrosine, Tryptophan, and Phenylalanine Metabolism: 24, 32
- Valine, leucine, and isoleucine metabolism: 23, 25
- Glycolysis / Gluconeogenesis: 21, 44
- Transport, ABC system: 20, 36
- Threonine and Lysine Metabolism: 19, 33
- Nitrogen metabolism: 17, 18
- Transport, solvent extrusion: 17, 13
- Murein Biosynthesis: 16, 16
- Cysteine Metabolism: 16, 38
- Glycine and Serine Metabolism: 15, 23
- Pyruvate metabolism: 15, 22
- Histidine metabolism: 15, 17
- Butanoate metabolism: 14, 14
- Alternate Carbon and Nitrogen source, Amines and Polyamines Metabolism: 14, 8
- Carbohydrates and related molecules: 13, 8
- Pentose phosphate pathway: 13, 24
- ATP-driven transport: 12, 12
- Lysine metabolism: 11, 7
- Xenobiotic tolerance: 11, 7
- Citric Acid Cycle: 10, 13
- 4 hydroxyphenylacetate catabolism: 9, 2
- Aromatic Compounds Degradation, B Ketoadipate pathway: 9, 4
- Starch and sucrose metabolism: 9, 4
- Amino acids and related molecules: 9, 5
- Alanine and Aspartate Metabolism: 9, 15
- Iron uptake and metabolism: 9, 7
- Folate Metabolism: 9, 13
- Alternate Carbon and Nitrogen source, Dipeptide Metabolism: 8, 2
- Valine, leucine and isoleucine degradation: 8, 2
- Phosphate and sulfur: 8, 2
- Anaplerotic Reactions: 8, 10
- Metabolite Repair: 8, 2
- Alternate Carbon, Levulinate Metabolism: 7, 1
- Aromatic Compounds Degradation, Nicotinic acid pathway: 6, 2
- Fructose and mannose metabolism: 6, 5
- Glycine, serine and threonine metabolism: 6, 5
- Sulfur metabolism: 6, 3
- Methylglyoxal Metabolism: 6, 20
- Cofactor and Prosthetic Group Metabolism: 6, 9
- Glutamate metabolism: 6, 6
- Lysine degradation: 5, 0
- Pentose and glucuronate interconversions: 5, 4
- Fatty Acid Degradation: 5, 4
- Aromatic Compound degradation: 5, 0
- Pyrimidine catabolism: 5, 3
- Glyoxylate and dicarboxylate metabolism: 5, 6
- Glyoxylate Metabolism: 5, 7
- Fatty acid activation: 5, 2
- Tyrosine metabolism: 5, 5
- Aromatic Acid Breakdown: 4, 4
- Lipids: 4, 5
- Transport of unknown mechanism: 4, 0
- Other Amino Acid Metabolism: 4, 8
- Heavy Metal Tolerance: 4, 1
- Alternate Carbon, Ascorbate and Aldarate Metabolism: 4, 1
- Fatty acid synthesis: 4, 5
- Central Metabolism: 4, 7
- Glycolysis: 3, 5
- penicillin breakdown: 3, 2
- Secondary transporters: 3, 2
- Phosphonate and phosphinate metabolism: 3, 1
- Glycerolipid metabolism: 3, 9
- Redox Metabolism: 3, 2
- Tryptophan metabolism: 3, 4
- Pyrimidine metabolism: 3, 2
- Nucleotides: 3, 1
- Nucleotide Metabolism: 3, 3
- Energy Metabolism: 3, 1
- Alternate Carbon source: 3, 0
- Purine metabolism: 3, 3
- Alternate Carbon and Nitrogen source, D Amino acids Metabolism: 2, 1
- Benzoate degradation: 2, 2
- Selenoamino acid metabolism: 2, 0
- beta-Alanine metabolism: 2, 3
- ROS Detoxification: 2, 3
- Glycerolipid Synthesis: 2, 1
- Cell Envelope Biosynthesis, Cellulose Metabolism: 2, 4
- PEP-dependent transporter: 2, 2
- Galactose metabolism: 2, 1
- Membrane bioenergetics: 2, 1
- Inositol Metabolism: 2, 3
- Glutathione metabolism: 2, 4
- Amino acid metabolism: Valine, Leucine and Isoleucine biosynthesis: 2, 0
- Propanoate metabolism: 2, 0
- Channel-type facilitator: 2, 4
- Biomass and maintenance functions: 2, 2
- Phenylalanine metabolism: 2, 1
- Phenylalanine, tyrosine and tryptophan biosynthesis: 2, 1
- 1 2 Propanediol Catabolism: 1, 0
- Urea cycle and metabolism of amino groups: 1, 1
- PHB byosynthesis: 1, 0
- Riboflavin metabolism: 1, 4
- Coenzymes and prosthetic groups: 1, 2
- IMP Biosynthesis: 1, 1
- Alternate Carbon and Nitrogen source, Nucleotide Metabolism: 1, 1
- Sulfite metabolism: 1, 3
- Alternate Carbon and Nitrogen source, Ectoine Metabolism: 1, 1
- Folate biosynthesis: 1, 0
- One carbon pool by folate: 1, 0
- Methionine Salvage: 1, 1
- Methane metabolism: 1, 4
- Cholesterol metabolism: 1, 1
- Vitamin B12 and protoheme metabolism: 1, 0
- Membrane Metabolism: 1, 0
- Putative Transporters: 1, 1
- Calvin cycle/Pentose phosphate pathway: 1, 1
- Nitrite metabolism: 1, 1
- Diffusion: 1, 0
- Terpenoid backbone biosynthesis: 1, 0
- Inorganic polyphosphates metabolism: 1, 1
- Polyprenyl Metabolism: 1, 0
- Fatty acid elongation: 1, 3
- Cysteine and methionine metabolism: 1, 1
- Inositol phosphate metabolism: 1, 0
- Other: 1, 0
- NO3 transport: 1, 2
- Stickland Reaction: 1, 0
- D-Arginine and D-ornithine metabolism: 1, 1
- ORN transport: 1, 1
- Photorespiration/Glyoxylate Degredation: 1, 1
- Porphyrin and chlorophyll metabolism: 1, 1
- Aromatic Compounds Degradation, Homogentisate pathway: 1, 0
- Phosphonate and phosphate metabolism: 1, 0
- Purine metabolism (De novo): 1, 0
- Translation: 1, 1
- Vitamin B6 metabolism: 1, 1
- superoxide radicals degradation: 1, 1
- Oxidoreduction of electron transfer metabolites: 1, 1
- Thiamine metabolism: 1, 1
- Aminosugar metabolism: 1, 1
- Nucleotides and nucleic acids: 1, 4

Biomass reaction Biomass reaction: 0.000223 10-Formyltetrahydrofolate + 0.513689 L-Alanine + 0.000223 S-Adenosyl-L-methionine + 0.295792 L-Arginine + 0.241055 L-Asparagine + 0.241055 L-Aspartate + 54.1248 ATP + 0.005205 Calcium + 0.005205 Chloride + 0.000576 Coenzyme A + 0.0001 Co2+ + 0.133508 CTP + 0.000709 Copper + 0.09158 L-Cysteine + 0.026166 DATP + 0.027017 DCTP + 0.027017 DGTP + 0.026166 DTTP + 0.000223 Flavin adenine dinucleotide oxidized + 0.006715 Fe2+ + 0.007808 Iron (Fe3+) + 0.26316 L-Glutamine + 0.26316 L-Glutamate + 0.612638 Glycine + 0.215096 GTP + 48.6015 H2O + 0.094738 L-Histidine + 0.290529 L-Isoleucine + 0.195193 Potassium + 0.450531 L-Leucine + 0.343161 L-Lysine + 0.153686 L-Methionine + 0.008675 Magnesium + 0.000223 5,10-Methylenetetrahydrofolate + 0.000691 Manganese + 0.0001 Menaquinol 8 + 0.001831 Nicotinamide adenine dinucleotide + 0.000447 Nicotinamide adenine dinucleotide phosphate + 0.185265 L-Phenylalanine + 0.221055 L-Proline + 0.000223 Pyridoxal 5'-phosphate + 0.000223 Riboflavin C17H20N4O6 + 0.215792 L-Serine + 0.004338 Sulfate + 0.000223 5,6,7,8-Tetrahydrofolate + 0.000223 Thiamine diphosphate + 0.253687 L-Threonine + 0.056843 L-Tryptophan + 0.137896 L-Tyrosine + 0.1 Undecaprenyl-diphospho-N-acetylmuramoyl-(N-acetylglucosamine)-L-ala-D-glu-meso-2,6-diaminopimeloyl-D-ala-D-ala + 0.144104 UTP + 0.423162 L-Valine + 0.000341 Zinc => 53.95 ADP + 53.95 H+ + 53.9457 Phosphate + 0.773903 Diphosphate